teichuronic acid biosynthesis (B. subtilis 168) in Ruminococcus sp. 5
Subsystem of Generated by homology with MetaCyc database (JunGeng/Microbiota-D3), a genome-scale metabolic model of Ruminococcus sp. 5. It holds 3 reactions and 3 genes.

1. UDP-N-acetylglucosamine C4-epimerase;UDP-N-acetylgalactosamine 4-epimerase;UDP-N-acetylglucosamine 4-epimerase;UDP-N-acetylglucosamine 4'-epimerase;UDP-N-acetyl-glucosamine 4-epimerase, EC 5.1.3.7
   UDP-N-acetyl-alpha-D-glucosamine <=> UDP-N-acetyl-alpha-D-galactosamine  (system)
   Genes: WP_008705897.1

2. undecaprenyl-phosphate N-acetylgalactosaminyl 1-phosphate transferase;UDP-N-acetylgalactosamine-undecaprenyl-phosphate N-acetylgalactosaminephosphotransferase, EC 2.7.8.40
   UDP-N-acetyl-alpha-D-galactosamine + di-trans,octa-cis-undecaprenyl phosphate => N-acetyl-alpha-D-galactosaminyldiphospho-ditrans,octacis-undecaprenol + UMP  (system)
   Genes: WP_008705394.1

3. UDP-GalNAc:alpha-D-GalNAc-diphosphoundecaprenol alpha-1,6-N-acetylgalactosaminyltransferase
   UDP-N-acetyl-alpha-D-galactosamine + N-acetyl-alpha-D-galactosaminyldiphospho-ditrans,octacis-undecaprenol => N-acetyl-alpha-D-galactosaminyl-(1rarr6)-N-acetyl-alpha-D-galactosaminyl-diphospho-ditrans,octacis-undecaprenol + H+ + UDP  (system)
   Genes: WP_020993233.1